L-isoleucine biosynthesis II in Megasphaera sp. MJR8396C
Subsystem of 2775506928_genes (wtscott31/megasphaera-mjr8396c-gem), a genome-scale metabolic model of Megasphaera sp. MJR8396C. It holds 17 reactions and 10 genes.

1. (2R,3S)-3-methylmalate:NAD+ oxidoreductase, EC 1.1.1.85
   NAD + D-erythro-3-Methylmalate => CO2 + NADH + 2-Oxobutyrate  (cytosol)
   Genes: 2776381975 or 2776383425

2. (S)-2-Aceto-2-hydroxybutanoate pyruvate-lyase (carboxylating), EC 2.2.1.6
   2-Hydroxyethyl-ThPP + 2-Oxobutyrate <=> TPP + 2-Aceto-2-hydroxybutanoate  (cytosol)
   Genes: 2776381226 or 2776383252

3. pyruvate:thiamin diphosphate acetaldehydetransferase (decarboxylating), EC 2.2.1.6
   H+ + Pyruvate + TPP => CO2 + 2-Hydroxyethyl-ThPP  (cytosol)
   Genes: 2776381226 or 2776383252

4. 2-Acetolactate pyruvate-lyase (carboxylating), EC 2.2.1.6
   ALCTT + TPP <=> Pyruvate + 2-Hydroxyethyl-ThPP  (cytosol)
   Genes: 2776381226 or 2776383252

5. pyruvate:pyruvate acetaldehydetransferase (decarboxylating), EC 2.2.1.6
   H+ + 2 Pyruvate => CO2 + ALCTT  (cytosol)
   Genes: 2776381226 or 2776383252

6. pyruvate:2-oxobutanoate acetaldehydetransferase (decarboxylating), EC 2.2.1.6
   H+ + Pyruvate + 2-Oxobutyrate => CO2 + 2-Aceto-2-hydroxybutanoate  (cytosol)
   Genes: 2776381226 or 2776383252

7. ketol-acid reductoisomerase (2-Acetolactate), EC 1.1.1.86
   H+ + NADPH + 2-Aceto-2-hydroxybutanoate <=> NADP + 2,3-Dihydroxy-3-methylvalerate  (cytosol)
   Genes: 2776381227

8. (R)-2,3-Dihydroxy-3-methylpentanoate hydro-lyase, EC 4.2.1.9
   2,3-Dihydroxy-3-methylvalerate => H2O + 3MOP  (cytosol)
   Genes: 2776381224 or 2776381462 or 2776381464

9. L-Isoleucine:2-oxoglutarate aminotransferase, EC 2.6.1.6, 2.6.1.42
   2-Oxoglutarate + L-Isoleucine <=> L-Glutamate + 3MOP  (cytosol)

10. L-Leucine:2-oxoglutarate aminotransferase, EC 2.6.1.6, 2.6.1.42
   2-Oxoglutarate + L-Leucine <=> L-Glutamate + 4MOP  (cytosol)

11. L-Valine:2-oxoglutarate aminotransferase, EC 2.6.1.6, 2.6.1.42
   2-Oxoglutarate + L-Valine <=> L-Glutamate + 3-Methyl-2-oxobutanoate  (cytosol)

12. dihydroxy-acid dehydratase (2,3-dihydroxy-3-methylpentanoate), EC 4.2.1.9
   2,3-Dihydroxy-3-methylvalerate => H2O + (R)-2-Oxo-3-methylpentanoate  (cytosol)
   Genes: 2776381224 or 2776381462 or 2776381464

13. pyruvate:pyruvate acetaldehydetransferase (decarboxylating), EC 2.2.1.6
   H+ + 2 Pyruvate => CO2 + (2S)-2-hydroxy-2-methyl-3-oxobutanoate  (cytosol)
   Genes: 2776381226 or 2776383252

14. (S)-2-Acetolactate pyruvate-lyase (carboxylating), EC 2.2.1.6
   TPP + (2S)-2-hydroxy-2-methyl-3-oxobutanoate <=> Pyruvate + 2-Hydroxyethyl-ThPP  (cytosol)
   Genes: 2776381226 or 2776383252

15. 2,3-Dihydroxy-3-methylbutanoate hydro-lyase, EC 4.2.1.9
   2,3-Dihydroxy-isovalerate => H2O + 3-Methyl-2-oxobutanoate  (cytosol)
   Genes: 2776381224 or 2776381462 or 2776381464

16. (R)-2-Methylmalate hydro-lyase, EC 4.2.1.35
   D-Citramalate <=> H2O + Citraconate  (cytosol)
   Genes: 2776383423 and 2776383424

17. (R)-2,3-Dihydroxy-3-methylbutanoate hydro-lyase, EC 4.2.1.9
   (2R)-2,3-dihydroxy-3-methylbutanoate => H2O + 3-Methyl-2-oxobutanoate  (cytosol)
   Genes: 2776381224 or 2776381462 or 2776381464